A KEGG organism pathway
Organism: Mycobacterium tuberculosis H37Ra (Prokaryotes > Bacteria > Actinomycetota > Mycobacterium)
Genes are placed on KEGG's reference pathway by orthology. The organism may not use every step.

## Genes
* secY (MRA_0740): preprotein translocase subunit SecY [K03076]
* secE1 (MRA_0649): translocase [K03073]
* secG (MRA_1448): protein-export membrane protein [K03075]
* secD (MRA_2616): protein export protein SecD [K03072]
* secF (MRA_2615): protein export protein SecF [K03074]
* yajC (MRA_2617): preprotein translocase subunit YajC [K03210]
* MRA_3960: putative inner membrane protein translocase component YidC [K03217]
* secA2 (MRA_1833): translocase [K03070; EC 7.4.2.8]
* secA1 (MRA_3281): translocase [K03070; EC 7.4.2.8]
* ffh (MRA_2941): signal recognition particle protein Ffh [K03106; EC 3.6.5.4]
* ftsY (MRA_2946): signal recognition particle FtsY [K03110]
* MRA_2199: hypothetical protein [K01551; EC 7.3.2.7, 7.3.-.-]
* tatA (MRA_2109): twin argininte translocase protein [K03116]
* tatB (MRA_1233): Sec-independent translocase [K03117]
* tatC (MRA_2108): twin arginine-targeting protein translocase TatC [K03118]
* lepB (MRA_2928): signal peptidase I [K03100; EC 3.4.21.89]
* lspA (MRA_1551): signal peptidase II [K03101; EC 3.4.23.36]

Name of this pathway: Protein export - Mycobacterium tuberculosis H37Ra
KEGG pathway mra03060
Class: Genetic Information Processing > Folding, sorting and degradation
